kojibiose degradation in an organism or community that the file does not name
Subsystem of GCA_025147325.1 (dienerlab/2026_strain_course), a genome-scale metabolic model of an organism or community that the file does not name. It holds 4 reactions and 1 gene.

- Phosphate + 2-alpha-D-Glucosyl-D-glucose -> D-Glucose + beta-D-Glucose 1-phosphate in the cytosol. 2-alpha-D-glucosyl-D-glucose:phosphate beta-D-glucosyltransferase (EC 2.4.1.230), encoded by CP102262_1_1472.
- beta-D-Glucose 1-phosphate <-> beta-D-Glucose 6-phosphate in the cytosol. beta-D-Glucose 1-phosphate 1,6-phosphomutase (EC 5.4.2.6), no gene assigned.
- Phosphate + 2-alpha-D-Glucosyl-D-glucose -> beta-D-Glucose + beta-D-Glucose 1-phosphate in the cytosol. 2-alpha-D-glucosyl-D-glucose:phosphate beta-D-glucosyltransferase (EC 2.4.1.230), encoded by CP102262_1_1472.
- Phosphate + 2-alpha-D-Glucosyl-D-glucose -> beta-D-Glucose 1-phosphate + ALPHA-D-GLUCOSE in the cytosol. 2-alpha-D-glucosyl-D-glucose:phosphate beta-D-glucosyltransferase (EC 2.4.1.230), encoded by CP102262_1_1472.